Tetrahydrobiopterin metabolism in Escherichia coli DEC10D
Subsystem of AGORA2 Escherichia coli DEC10D, a genome-scale metabolic model of Escherichia coli DEC10D, version 2.01. It holds 3 reactions and 2 genes.

- 6,7-dihydrobiopterin + H+ + NADH → NAD+ + 5,6,7,8-tetrahydrobiopterin in the cytosol. 6, 7-Dihydropteridine Reductase (EC 1.5.1.34), encoded by BE96_RS03340. MetaNetX MNXR97436.
- GTP + H2O → 7,8-dihydroneopterin 3-triphosphate(4-) + Formate + H+ in the cytosol. GTP Cyclohydrolase I (EC 3.5.4.16), encoded by 868183.3.2870_1.peg. Rhea 17476; KEGG R00424; MetaNetX MNXR100453.
- 6,7-dihydrobiopterin + H+ + NADPH → NADP+ + 5,6,7,8-tetrahydrobiopterin in the cytosol. NADPH:6, 7-Dihydropteridine Oxidoreductase Ec:1.5.1.34, encoded by BE96_RS03340. MetaNetX MNXR105334.

Genes: BE96_RS03340, 868183.3.2870_1.peg